One subsystem of Path2Models BMID000000142698, a genome-scale metabolic model of Corynebacterium ulcerans 809: 1 reaction and 1 gene.
The model assigns no subsystems; reactions are grouped by the KEGG pathway of their KEGG reaction, so a group may be only a fragment of its pathway. Arrows are two-way because the pipeline did not curate directions.

1. Linoleoyl-CoA,hydrogen-donor:oxygen oxidoreductase, EC 1.14.19.-, 1.14.19.3
   2 H2O + gamma-linolenate + an oxidized electron acceptor ⇌ AH2 + linoleate + dioxygen  (intracellular)
   Genes: CULC809_RS02950
   KEGG R07063

Subsystem: Linoleic acid metabolism